One subsystem of KBase model GCF_000178955.2, a genome-scale metabolic model of Granulicella mallensis MP5ACTX8: 7 reactions and 15 genes.
The model file names no subsystems; reactions are grouped by the subsystem or pathway that their identifiers have in BiGG, VMH, KEGG or MetaCyc, so a group may be only a fragment of its pathway.

1. dTTP:alpha-D-glucose-1-phosphate thymidylyltransferase, EC 2.7.7.24
   Glucose-1-phosphate + TTP ⇌ PPi + dTDPglucose  (cytosol)
   Genes: ACIX8_RS13045 and ACIX8_RS20455

2. dTDPglucose 4,6-hydro-lyase, EC 4.2.1.46
   dTDPglucose → H2O + dTDP-4-oxo-6-deoxy-D-glucose  (cytosol)
   Genes: ACIX8_RS16540 and ACIX8_RS13050 and ACIX8_RS17450 and ACIX8_RS13255

3. dTDP-4-dehydro-6-deoxy-D-glucose 3,5-epimerase, EC 5.1.3.13
   dTDP-4-oxo-6-deoxy-D-glucose ⇌ dTDP-4-oxo-L-rhamnose  (cytosol)
   Genes: ACIX8_RS13035

4. dTDP-6-deoxy-L-mannose:NADP+ 4-oxidoreductase, EC 1.1.1.133
   NADP + dTDP-rhamnose ⇌ NADPH + H+ + dTDP-4-oxo-L-rhamnose  (cytosol)
   Genes: ACIX8_RS13040

5. 1D-myo-Inositol 3-phosphate phosphohydrolase, EC 3.1.3.25
   H2O + Inositol 3-phosphate → Phosphate + L-Inositol  (cytosol)
   Genes: ACIX8_RS10840 and ACIX8_RS09420

6. myo-Inositol:NAD+ 2-oxidoreductase, EC 1.1.1.18
   NAD + L-Inositol ⇌ NADH + H+ + 2-Inosose  (cytosol)
   Genes: ACIX8_RS10595 and ACIX8_RS07230 and ACIX8_RS04720

7. ATP:D-glucose 6-phosphotransferase, EC 2.7.1.1, 2.7.1.2
   ATP + D-Glucose ⇌ ADP + H+ + D-glucose-6-phosphate  (cytosol)
   Genes: ACIX8_RS22990 and ACIX8_RS13435

Genes: ACIX8_RS13035, ACIX8_RS16540, ACIX8_RS13050, ACIX8_RS17450, ACIX8_RS13255, ACIX8_RS10595, ACIX8_RS07230, ACIX8_RS04720, ACIX8_RS13045, ACIX8_RS20455, ACIX8_RS10840, ACIX8_RS09420, ACIX8_RS22990, ACIX8_RS13435, ACIX8_RS13040

Subsystem: Streptomycin biosynthesis